AGORA2 Escherichia coli p0305293 8: Methionine and cysteine metabolism
Organism: Escherichia coli p0305293 8
20 reactions and 21 genes.

- 5 Methyltetrahydropteroyltri L glutamate + S-Adenosyl-L-homocysteine + H+ <=> S-Adenosyl-L-methionine + Tetrahydropteroyltri L glutamate in the cytosol. Methyltransferase (EC 2.1.1.-), encoded by ECP03052938_RS22915.
- S-Adenosyl-L-homocysteine + H2O <=> Adenine + S-Ribosyl-L-homocysteine in the cytosol. S-adenosylhomocysteine nucleosidase reversible (EC 3.2.2.9), encoded by ECP03052938_RS02415 and ECP03052938_RS02415.
- S-Ribosyl-L-homocysteine => 4,5-dihydroxy-2,3-pentanedione + L-homocysteine in the cytosol. S-ribosylhomocysteine cleavage enzyme (EC 4.4.1.21), encoded by ECP03052938_RS16560.
- L-homocysteine + L-serine => L-cystathionine + H2O in the cytosol. Cystathionine Beta-Synthase (EC 4.2.1.22), encoded by 1116096.3.3027_5.peg or 1116096.3.3033_5.peg.
- L-cystathionine + H2O => L-homocysteine + Ammonium + Pyruvate in the cytosol. cystathionine b-lyase (EC 4.4.1.8), encoded by 1116096.3.3749_18.peg.
- 5-Methyltetrahydrofolate + L-homocysteine => H+ + L-methionine + 5,6,7,8-Tetrahydrofolate in the cytosol. Methionine Synthase (EC 2.1.1.13), encoded by 1116096.3.4754.peg.
- ATP + H2O + L-methionine => S-Adenosyl-L-methionine + phosphate + Diphosphate in the cytosol. Methionine Adenosyltransferase (EC 2.5.1.6), encoded by ECP03052938_RS18120.
- L-Methionine Sulfoxide + Reduced thioredoxin <=> H2O + L-methionine + Oxidized thioredoxin in the cytosol. L-methionine-S-oxide reductase, reversible (EC 1.8.4.13, 1.8.4.14), encoded by ECP03052938_RS03230.
- O-Acetyl-L-serine + Reduced thioredoxin + thiosulfate(2-) <=> Acetate + L-cysteine + H+ + Sulfite + Oxidized thioredoxin in the cytosol. cysteine synthase (Thiosulfate) (EC 2.5.1.47), encoded by ECP03052938_RS15235.
- L-cysteine + H2O => Hydrogen sulfide + Ammonium + Pyruvate in the cytosol. Cysteine Desulfhydrase (EC 4.4.1.1), encoded by ECP03052938_RS18855.
- O-Acetyl-L-serine + Hydrogen sulfide => Acetate + L-cysteine + H+ in the cytosol. cysteine synthase (EC 2.5.1.47), encoded by 1116096.3.3027_5.peg or 1116096.3.3033_5.peg.
- O-Acetyl-L-homoserine + L-cysteine => Acetate + L-cystathionine + H+ in the cytosol. O-Acetyl-L-homoserine succinate-lyase (adding cysteine) (EC 2.5.1.48), encoded by 1116096.3.4680.peg.
- L-cysteine + O-Succinyl-L-homoserine <=> L-cystathionine + H+ + Succinate in the cytosol. O-succinylhomoserine lyase reversible (EC 4.2.99.9), encoded by ECP03052938_RS23560.
- H2O + O-Succinyl-L-homoserine <=> 2-Oxobutanoate + H+ + Ammonium + Succinate in the cytosol. O-succinylhomoserine lyase (elimination), reversible (EC 4.2.99.9), encoded by ECP03052938_RS23560.
- 5 Methyltetrahydropteroyltri L glutamate + L-homocysteine => L-methionine + Tetrahydropteroyltri L glutamate in the cytosol. 5 methyltetrahydropteroyltriglutamate homocysteine S methyltransferase (EC 2.1.1.14), encoded by 1116096.3.4555_18.peg.
- L-homoserine + Succinyl-CoA => CoA + O-Succinyl-L-homoserine in the cytosol. homoserine O-succinyltransferase (EC 2.3.1.46), encoded by 1116096.3.4747.peg.
- Phosphoadenosine phosphosulfate + Reduced thioredoxin => 2 H+ + adenosine 3,5-bismonophosphate(4-) + Sulfite + Oxidized thioredoxin in the cytosol. RE3009C, encoded by ECP03052938_RS17060 and unknown gene.
- Acetyl-CoA + L-serine => O-Acetyl-L-serine + CoA in the cytosol. Serine acetyltransferase (EC 2.3.1.30), encoded by 1116096.3.4327_1.peg.
- 2-keto-4-methylthiobutyrate + L-glutamate => 2-Oxoglutarate + L-methionine in the cytosol. 2-keto-4-methylthiobutyrate transamination (EC 2.6.1.5, 2.6.1.57), encoded by ECP03052938_RS05015.
- L-serine => Ammonium + Pyruvate in the cytosol. L-Serine Ammonia-Lyase Ec:4.3.1.17, encoded by (ECP03052938_RS19385 or ECP03052938_RS17240 or ECP03052938_RS12010) and (ECP03052938_RS17240 or ECP03052938_RS19385 or ECP03052938_RS12010).

Genes: ECP03052938_RS22915, ECP03052938_RS02415, ECP03052938_RS18855, 1116096.3.3027_5.peg, 1116096.3.3033_5.peg, ECP03052938_RS15235, 1116096.3.3749_18.peg, 1116096.3.4747.peg, ECP03052938_RS18120, 1116096.3.4680.peg, 1116096.3.4754.peg, ECP03052938_RS03230, 1116096.3.4555_18.peg, ECP03052938_RS17060, ECP03052938_RS16560, 1116096.3.4327_1.peg, ECP03052938_RS23560, ECP03052938_RS05015, ECP03052938_RS19385, ECP03052938_RS17240, ECP03052938_RS12010